One subsystem of 1048264.3 (emmamglass/PATHGENN), a genome-scale metabolic model of Streptococcus pyogenes HKU QMH11M0907901: 7 reactions and 6 genes.
The model file names no subsystems; reactions are grouped by the subsystem or pathway that their identifiers have in BiGG, VMH, KEGG or MetaCyc, so a group may be only a fragment of its pathway.
Gene identifiers with a prefix, such as pgi:PG_0425, appear to be sequence matches in KEGG and can belong to other species.

1. S-FORMYLGLUTATHIONE-HYDROLASE-RXN, EC 3.1.2.12
   S-Formylglutathione + H2O <-> GSH + Formate + H+  (cytosol)
   Genes: pgi:PG_0425

2. (2S)-Lactyl-2-Diphospho-5'-Guanosine:7,8-Didemethyl-8-Hydroxy-5-Deazariboflavin Lactylphosphotransferase, EC 2.7.8.28
   7,8-didemethyl-8-hydroxy-5-deazariboflavin + lactyl-(2)-diphospho-(5')-guanosine -> 10-[(2S,3S,4R)-5-{[(1S)-1-carboxylatoethyl phosphonato]oxy}-2,3,4-trihydroxypentyl]-8-hydroxy- 2,4-dioxo-2H,3H,4H,10H-pyrimido[4,5-b]quinolin-3-ide + H+ + GMP  (cytosol)
   Genes: msj:MSSAC_0660

3. L-glutamate:coenzyme F420-0 ligase (GDP-forming), EC 6.3.2.31
   L-Glutamate + GTP + 10-[(2S,3S,4R)-5-{[(1S)-1-carboxylatoethyl phosphonato]oxy}-2,3,4-trihydroxypentyl]-8-hydroxy- 2,4-dioxo-2H,3H,4H,10H-pyrimido[4,5-b]quinolin-3-ide -> Coenzyme F420-1 + Phosphate + GDP + H+  (cytosol)
   Genes: soz:Spy49_0453

4. L-glutamate:coenzyme F420-1 ligase (GDP-forming), EC 6.3.2.34
   Coenzyme F420-1 + L-Glutamate + GTP -> Coenzyme F420 + Phosphate + GDP + H+  (cytosol)
   Genes: soz:Spy49_0453

5. Phosphofructokinase, EC 2.7.1.11
   ATP + D-fructose-6-phosphate <-> D-fructose-1,6-bisphosphate + ADP + H+  (cytosol)
   Genes: spm:spyM18_1231

6. Fructose-Bisphosphate Aldolase, Putative, EC 4.1.2.13
   Glycerone-phosphate + Glyceraldehyde3-phosphate <-> D-fructose-1,6-bisphosphate  (cytosol)
   Genes: spj:MGAS2096_Spy1631

7. 5,10-methylenetetrahydromethanopterin:glycine hydroxymethyltransferase, EC 2.1.2.-, 2.1.2.1
   H4MPT + L-Serine <-> 5,10-Methylenetetrahydromethanopterin + H2O + Glycine  (cytosol)
   Genes: spj:MGAS2096_Spy0941

Subsystem: Methane metabolism